Pathway: 2-Oxocarboxylic acid metabolism - Agaricus bisporus var. bisporus H97
KEGG pathway abv01210
Organism: Agaricus bisporus var. bisporus H97 (Eukaryotes > Fungi > Basidiomycetes > Agaricomycetes)
Genes are placed on KEGG's reference pathway by orthology. The organism may not use every step.
Class: Pathway map

## Citrate cycle, first carbon oxidation, oxaloacetate => 2-oxoglutarate (module M00010, complete in this genome)
Step 1: Oxaloacetate + Acetyl-CoA => Citrate. Citrate + CoA <=> Acetyl-CoA + H2O + Oxaloacetate (R00351, EC 2.3.3.1, 2.3.3.5). Catalysed by citrate synthase: AGABI2DRAFT_116105 (AGABI2DRAFT116105), AGABI2DRAFT_190539 (AGABI2DRAFT190539), AGABI2DRAFT_191163 (AGABI2DRAFT191163).
Step 2: Citrate => Isocitrate. Citrate <=> cis-Aconitate + H2O (R01325, EC 4.2.1.3). Catalysed by aconitate hydratase: AGABI2DRAFT_77333 (AGABI2DRAFT77333), AGABI2DRAFT_77363 (AGABI2DRAFT77363). Then: Isocitrate <=> cis-Aconitate + H2O (R01900, EC 4.2.1.3). Catalysed by aconitate hydratase: AGABI2DRAFT_77333, AGABI2DRAFT_77363. Alternatively: Citrate <=> Isocitrate (R01324, EC 4.2.1.3). Catalysed by aconitate hydratase: AGABI2DRAFT_77333, AGABI2DRAFT_77363.
Step 3: Isocitrate => 2-Oxoglutarate. Isocitrate + NADP+ <=> Oxalosuccinate + NADPH + H+ (R01899, EC 1.1.1.42). Catalysed by isocitrate dehydrogenase: AGABI2DRAFT_138513 (AGABI2DRAFT138513). Then: Oxalosuccinate <=> 2-Oxoglutarate + CO2 (R00268, EC 1.1.1.42). Catalysed by isocitrate dehydrogenase: AGABI2DRAFT_138513. Alternatively: Isocitrate + NADP+ <=> 2-Oxoglutarate + CO2 + NADPH + H+ (R00267, EC 1.1.1.42). Catalysed by isocitrate dehydrogenase: AGABI2DRAFT_138513. Alternatively: Isocitrate + NAD+ <=> 2-Oxoglutarate + CO2 + NADH + H+ (R00709, EC 1.1.1.41). Catalysed by isocitrate dehydrogenase (NAD+): AGABI2DRAFT_135516 (AGABI2DRAFT135516), AGABI2DRAFT_192040 (AGABI2DRAFT192040).

## Lysine biosynthesis, 2-oxoglutarate => 2-oxoadipate (module M00433, complete in this genome)
Step 1: 2-Oxoglutarate + Acetyl-CoA => (R)-2-Hydroxybutane-1,2,4-tricarboxylate. Acetyl-CoA + H2O + 2-Oxoglutarate <=> (R)-2-Hydroxybutane-1,2,4-tricarboxylate + CoA (R00271, EC 2.3.3.14). Catalysed by homocitrate synthase: AGABI2DRAFT_191298 (AGABI2DRAFT191298).
Step 2: (R)-2-Hydroxybutane-1,2,4-tricarboxylate => (Z)-But-1-ene-1,2,4-tricarboxylate. (R)-2-Hydroxybutane-1,2,4-tricarboxylate <=> (Z)-But-1-ene-1,2,4-tricarboxylate + H2O (R03444, EC 4.2.1.-). Catalysed by homoaconitase: AGABI2DRAFT_62721 (AGABI2DRAFT62721).
Step 3: (Z)-But-1-ene-1,2,4-tricarboxylate => Homoisocitrate. Homoisocitrate <=> (Z)-But-1-ene-1,2,4-tricarboxylate + H2O (R04371, EC 4.2.1.36). Catalysed by homoaconitate hydratase: AGABI2DRAFT_184036 (AGABI2DRAFT184036).
Step 4: Homoisocitrate => 2-Oxoadipate. Homoisocitrate + NAD+ <=> 2-Oxoadipate + CO2 + NADH + H+ (R01934, EC 1.1.1.87). Catalysed by homoisocitrate dehydrogenase: AGABI2DRAFT_191701 (AGABI2DRAFT191701).

## Leucine biosynthesis, 2-oxoisovalerate => 2-oxoisocaproate (module M00432, complete in this genome)
Step 1: 3-Methyl-2-oxobutanoic acid + Acetyl-CoA => alpha-Isopropylmalate. alpha-Isopropylmalate + CoA <=> Acetyl-CoA + 3-Methyl-2-oxobutanoic acid + H2O (R01213, EC 2.3.3.13). Catalysed by 2-isopropylmalate synthase: AGABI2DRAFT_115052 (AGABI2DRAFT115052).
Step 2: alpha-Isopropylmalate => (2R,3S)-3-Isopropylmalate. alpha-Isopropylmalate <=> 2-Isopropylmaleate + H2O (R03968, EC 4.2.1.33). Catalysed by 3-isopropylmalate dehydratase: AGABI2DRAFT_191925 (AGABI2DRAFT191925). Then: (2R,3S)-3-Isopropylmalate <=> 2-Isopropylmaleate + H2O (R04001, EC 4.2.1.33). Catalysed by 3-isopropylmalate dehydratase: AGABI2DRAFT_191925.
Step 3: (2R,3S)-3-Isopropylmalate => 4-Methyl-2-oxopentanoate. (2R,3S)-3-Isopropylmalate + NAD+ <=> (2S)-2-Isopropyl-3-oxosuccinate + NADH + H+ (R04426, EC 1.1.1.85). Catalysed by 3-isopropylmalate dehydrogenase: AGABI2DRAFT_195821 (AGABI2DRAFT195821). Then: 4-Methyl-2-oxopentanoate + CO2 <=> (2S)-2-Isopropyl-3-oxosuccinate (R01652). Non-enzymatic.

## Valine/isoleucine biosynthesis, pyruvate => valine / 2-oxobutanoate => isoleucine (module M00019, partly present)
Step 1: Pyruvate => (S)-2-Acetolactate. (S)-2-Acetolactate + CO2 <=> 2 Pyruvate (R00226, EC 2.2.1.6). Catalysed by acetolactate synthase I/II/III large subunit: AGABI2DRAFT_210833 (AGABI2DRAFT210833).
Step 2: (S)-2-Acetolactate <=> 3-Hydroxy-3-methyl-2-oxobutanoic acid (R05071, EC 1.1.1.86). Catalysed by ketol-acid reductoisomerase: AGABI2DRAFT_65664 (AGABI2DRAFT65664).
Step 3: 3-Hydroxy-3-methyl-2-oxobutanoic acid => (R)-2,3-Dihydroxy-3-methylbutanoate. (R)-2,3-Dihydroxy-3-methylbutanoate + NADP+ <=> 3-Hydroxy-3-methyl-2-oxobutanoic acid + NADPH + H+ (R04440, EC 1.1.1.86). Catalysed by ketol-acid reductoisomerase: AGABI2DRAFT_65664.
- Alternative to steps 2-3: (S)-2-Acetolactate => (R)-2,3-Dihydroxy-3-methylbutanoate. (R)-2,3-Dihydroxy-3-methylbutanoate + NADP+ <=> (S)-2-Acetolactate + NADPH + H+ (R04439, EC 1.1.1.86). Catalysed by ketol-acid reductoisomerase: AGABI2DRAFT_65664.
Step 4: (R)-2,3-Dihydroxy-3-methylbutanoate => 3-Methyl-2-oxobutanoic acid. (R)-2,3-Dihydroxy-3-methylbutanoate <=> 3-Methyl-2-oxobutanoic acid + H2O (R04441, EC 4.2.1.9). Catalysed by dihydroxy-acid dehydratase: AGABI2DRAFT_178210 (AGABI2DRAFT178210), AGABI2DRAFT_193693 (AGABI2DRAFT193693).
Step 5: 3-Methyl-2-oxobutanoic acid <=> L-Valine. L-Valine + 2-Oxoglutarate <=> 3-Methyl-2-oxobutanoic acid + L-Glutamate (R01214, EC 2.6.1.42). Catalysed by branched-chain amino acid aminotransferase: AGABI2DRAFT_190047 (AGABI2DRAFT190047), AGABI2DRAFT_195528 (AGABI2DRAFT195528).
Step 6: New starting compound: 2-Oxobutanoate => (S)-2-Aceto-2-hydroxybutanoate. Pyruvate + 2-Oxobutanoate <=> (S)-2-Aceto-2-hydroxybutanoate + CO2 (R08648, EC 2.2.1.6). Catalysed by acetolactate synthase I/II/III large subunit: AGABI2DRAFT_210833.
Step 7: (S)-2-Aceto-2-hydroxybutanoate <=> (R)-3-Hydroxy-3-methyl-2-oxopentanoate (R05069, EC 1.1.1.86). Catalysed by ketol-acid reductoisomerase: AGABI2DRAFT_65664.
Step 8: (R)-3-Hydroxy-3-methyl-2-oxopentanoate => (R)-2,3-Dihydroxy-3-methylpentanoate. (R)-2,3-Dihydroxy-3-methylpentanoate + NADP+ <=> (R)-3-Hydroxy-3-methyl-2-oxopentanoate + NADPH + H+ (R05068, EC 1.1.1.86). Catalysed by ketol-acid reductoisomerase: AGABI2DRAFT_65664.
Step 9: (R)-2,3-Dihydroxy-3-methylpentanoate => (S)-3-Methyl-2-oxopentanoic acid. (R)-2,3-Dihydroxy-3-methylpentanoate <=> (S)-3-Methyl-2-oxopentanoic acid + H2O (R05070, EC 4.2.1.9). Catalysed by dihydroxy-acid dehydratase: AGABI2DRAFT_178210, AGABI2DRAFT_193693.
Step 10: (S)-3-Methyl-2-oxopentanoic acid <=> L-Isoleucine. L-Isoleucine + 2-Oxoglutarate <=> (S)-3-Methyl-2-oxopentanoic acid + L-Glutamate (R02199, EC 2.6.1.42). Catalysed by branched-chain amino acid aminotransferase: AGABI2DRAFT_190047, AGABI2DRAFT_195528.

## Ornithine biosynthesis, glutamate => ornithine (module M00028, partly present)
Step 1: L-Glutamate => N-Acetyl-L-glutamate. Acetyl-CoA + L-Glutamate <=> CoA + N-Acetyl-L-glutamate (R00259, EC 2.3.1.1). Catalysed by glutamate N-acetyltransferase / amino-acid N-acetyltransferase: AGABI2DRAFT_193487 (AGABI2DRAFT193487).
Step 2: N-Acetyl-L-glutamate => N-Acetyl-L-glutamate 5-phosphate. Reaction R02649. No gene is listed for this step.
Step 3: N-Acetyl-L-glutamate 5-phosphate => N-Acetyl-L-glutamate 5-semialdehyde. Reaction R03443. No gene is listed for this step.
Step 4: N-Acetyl-L-glutamate 5-semialdehyde => N-Acetylornithine. N-Acetylornithine + 2-Oxoglutarate <=> N-Acetyl-L-glutamate 5-semialdehyde + L-Glutamate (R02283, EC 2.6.1.11). Catalysed by acetylornithine aminotransferase: AGABI2DRAFT_191698 (AGABI2DRAFT191698).
Step 5: N-Acetylornithine => L-Ornithine. N-Acetylornithine + L-Glutamate <=> L-Ornithine + N-Acetyl-L-glutamate (R02282, EC 2.3.1.35). Catalysed by glutamate N-acetyltransferase / amino-acid N-acetyltransferase: AGABI2DRAFT_193487.

## Further reactions
- D-erythro-3-Methylmalate => 2-Oxobutanoate. 2-Oxobutanoate + CO2 + NADH + H+ <=> D-erythro-3-Methylmalate + NAD+ (R00994, EC 1.1.1.85). Catalysed by 3-isopropylmalate dehydrogenase: AGABI2DRAFT_195821.
- L-Aspartate => 4-Phospho-L-aspartate. ATP + L-Aspartate <=> ADP + 4-Phospho-L-aspartate (R00480, EC 2.7.2.4). Catalysed by aspartate kinase: AGABI2DRAFT_208605 (AGABI2DRAFT208605).
- 4-Phospho-L-aspartate => L-Aspartate 4-semialdehyde. L-Aspartate 4-semialdehyde + Orthophosphate + NADP+ <=> 4-Phospho-L-aspartate + NADPH + H+ (R02291, EC 1.2.1.11). Catalysed by aspartate-semialdehyde dehydrogenase: AGABI2DRAFT_122779 (AGABI2DRAFT122779).
- 2-Oxoglutarate <=> L-Glutamate. L-Alanine + 2-Oxoglutarate <=> Pyruvate + L-Glutamate (R00258, EC 2.6.1.2). Catalysed by alanine transaminase: AGABI2DRAFT_138566 (AGABI2DRAFT138566).
- Links 2-Oxoglutarate + L-Phenylalanine and L-Glutamate + Phenylpyruvate. L-Phenylalanine + 2-Oxoglutarate <=> Phenylpyruvate + L-Glutamate (R00694, EC 2.6.1.1, 2.6.1.5, 2.6.1.57). Catalysed by aromatic amino acid aminotransferase I / 2-aminoadipate transaminase: AGABI2DRAFT_191838 (AGABI2DRAFT191838); aspartate aminotransferase, cytoplasmic: AGABI2DRAFT_190572 (AGABI2DRAFT190572); aspartate aminotransferase, mitochondrial: AGABI2DRAFT_189667 (AGABI2DRAFT189667).
- Links 2-Oxoglutarate + L-Tyrosine and L-Glutamate + 3-(4-Hydroxyphenyl)pyruvate. L-Tyrosine + 2-Oxoglutarate <=> 3-(4-Hydroxyphenyl)pyruvate + L-Glutamate (R00734, EC 2.6.1.1, 2.6.1.5, 2.6.1.57). Catalysed by aromatic amino acid aminotransferase I / 2-aminoadipate transaminase: AGABI2DRAFT_191838; aspartate aminotransferase, cytoplasmic: AGABI2DRAFT_190572; aspartate aminotransferase, mitochondrial: AGABI2DRAFT_189667.
- 2-Oxoglutarate => Succinyl-CoA. 2-Oxoglutarate + CoA + NAD+ <=> Succinyl-CoA + CO2 + NADH + H+ (R08549, EC 1.2.1.105). Catalysed by 2-oxoglutarate dehydrogenase E1 component: AGABI2DRAFT_193525 (AGABI2DRAFT193525); dihydrolipoyl dehydrogenase: AGABI2DRAFT_193748 (AGABI2DRAFT193748); 2-oxoglutarate dehydrogenase E2 component (dihydrolipoamide succinyltransferase): AGABI2DRAFT_194245 (AGABI2DRAFT194245).
- Homoisocitrate => Oxaloglutarate. Homoisocitrate + NAD+ <=> Oxaloglutarate + NADH + H+ (R04862, EC 1.1.1.87). Catalysed by homoisocitrate dehydrogenase: AGABI2DRAFT_191701.
- Oxaloglutarate => 2-Oxoadipate. Oxaloglutarate <=> 2-Oxoadipate + CO2 (R01936, EC 1.1.1.87). Catalysed by homoisocitrate dehydrogenase: AGABI2DRAFT_191701.
- 2-Oxoadipate => Glutaryl-CoA. 2-Oxoadipate + CoA + NAD+ <=> Glutaryl-CoA + CO2 + NADH + H+ (R01933, EC 1.2.1.-). Catalysed by dihydrolipoyl dehydrogenase: AGABI2DRAFT_193748; 2-oxoglutarate dehydrogenase E2 component (dihydrolipoamide succinyltransferase): AGABI2DRAFT_194245; 2-oxoadipate dehydrogenase E1 component: AGABI2DRAFT_179884 (AGABI2DRAFT179884).
- 2-Oxoadipate <=> L-2-Aminoadipate. L-2-Aminoadipate + 2-Oxoglutarate <=> 2-Oxoadipate + L-Glutamate (R01939, EC 2.6.1.39). Catalysed by aromatic amino acid aminotransferase I / 2-aminoadipate transaminase: AGABI2DRAFT_191838.
- Pyruvate => Acetyl-CoA. Pyruvate + CoA + NAD+ <=> Acetyl-CoA + CO2 + NADH + H+ (R00209, EC 1.2.1.104). Catalysed by pyruvate dehydrogenase E1 component subunit alpha: AGABI2DRAFT_195227 (AGABI2DRAFT195227); pyruvate dehydrogenase E1 component subunit beta: AGABI2DRAFT_150247 (AGABI2DRAFT150247); dihydrolipoyl dehydrogenase: AGABI2DRAFT_193748; pyruvate dehydrogenase E2 component (dihydrolipoyllysine-residue acetyltransferase): AGABI2DRAFT_214484 (AGABI2DRAFT214484).
- 3-Methyl-2-oxobutanoic acid => 2-Methylpropanoyl-CoA. 3-Methyl-2-oxobutanoic acid + CoA + NAD+ <=> 2-Methylpropanoyl-CoA + CO2 + NADH + H+ (R01210, EC 1.2.1.25). Catalysed by 2-oxoisovalerate dehydrogenase E1 component subunit alpha: AGABI2DRAFT_206891 (AGABI2DRAFT206891); 2-oxoisovalerate dehydrogenase E1 component subunit beta: AGABI2DRAFT_63983 (AGABI2DRAFT63983); dihydrolipoyl dehydrogenase: AGABI2DRAFT_193748; 2-oxoisovalerate dehydrogenase E2 component (dihydrolipoyl transacylase): AGABI2DRAFT_196179 (AGABI2DRAFT196179).
- 2-Oxobutanoate <=> (S)-2-Aminobutanoate. (S)-2-Aminobutanoate + 2-Oxoglutarate <=> 2-Oxobutanoate + L-Glutamate (R10991, EC 2.6.1.42). Catalysed by branched-chain amino acid aminotransferase: AGABI2DRAFT_190047, AGABI2DRAFT_195528.
- (S)-3-Methyl-2-oxopentanoic acid => (S)-2-Methylbutanoyl-CoA. (S)-3-Methyl-2-oxopentanoic acid + CoA + NAD+ <=> (S)-2-Methylbutanoyl-CoA + CO2 + NADH + H+ (R03171, EC 1.2.1.25). Catalysed by 2-oxoisovalerate dehydrogenase E1 component subunit alpha: AGABI2DRAFT_206891; 2-oxoisovalerate dehydrogenase E1 component subunit beta: AGABI2DRAFT_63983; dihydrolipoyl dehydrogenase: AGABI2DRAFT_193748; 2-oxoisovalerate dehydrogenase E2 component (dihydrolipoyl transacylase): AGABI2DRAFT_196179.
- Oxaloacetate <=> L-Aspartate. L-Aspartate + 2-Oxoglutarate <=> Oxaloacetate + L-Glutamate (R00355, EC 2.6.1.1). Catalysed by aspartate aminotransferase, cytoplasmic: AGABI2DRAFT_190572; aspartate aminotransferase, mitochondrial: AGABI2DRAFT_189667.
- alpha-Isopropylmalate => (2R,3S)-3-Isopropylmalate. (2R,3S)-3-Isopropylmalate <=> alpha-Isopropylmalate (R10170, EC 4.2.1.33). Catalysed by 3-isopropylmalate dehydratase: AGABI2DRAFT_191925.
- (2R,3S)-3-Isopropylmalate => 4-Methyl-2-oxopentanoate. (2R,3S)-3-Isopropylmalate + NAD+ <=> 4-Methyl-2-oxopentanoate + CO2 + NADH + H+ (R10052, EC 1.1.1.85). Catalysed by 3-isopropylmalate dehydrogenase: AGABI2DRAFT_195821.
- 4-Methyl-2-oxopentanoate <=> L-Leucine. L-Leucine + 2-Oxoglutarate <=> 4-Methyl-2-oxopentanoate + L-Glutamate (R01090, EC 2.6.1.42). Catalysed by branched-chain amino acid aminotransferase: AGABI2DRAFT_190047, AGABI2DRAFT_195528.
- 4-Methyl-2-oxopentanoate => 3-Methylbutanoyl-CoA. 4-Methyl-2-oxopentanoate + CoA + NAD+ <=> 3-Methylbutanoyl-CoA + CO2 + NADH + H+ (R01651, EC 1.2.1.25). Catalysed by 2-oxoisovalerate dehydrogenase E1 component subunit alpha: AGABI2DRAFT_206891; 2-oxoisovalerate dehydrogenase E1 component subunit beta: AGABI2DRAFT_63983; dihydrolipoyl dehydrogenase: AGABI2DRAFT_193748; 2-oxoisovalerate dehydrogenase E2 component (dihydrolipoyl transacylase): AGABI2DRAFT_196179.
- L-Alanine <=> Pyruvate. L-Alanine + Glyoxylate <=> Pyruvate + Glycine (R00369, EC 2.6.1.44). Catalysed by alanine-glyoxylate transaminase / serine-glyoxylate transaminase / serine-pyruvate transaminase: AGABI2DRAFT_151665 (AGABI2DRAFT151665), AGABI2DRAFT_180088 (AGABI2DRAFT180088).
- Links 2-Oxo-5-methylthiopentanoic acid and Homomethionine. 2-Oxo-5-methylthiopentanoic acid + L-Amino acid <=> Homomethionine + 2-Oxo acid (R08622, EC 2.6.1.-). Catalysed by branched-chain amino acid aminotransferase: AGABI2DRAFT_190047, AGABI2DRAFT_195528.
- Links 2-Oxo-6-methylthiohexanoic acid and Dihomomethionine. 2-Oxo-6-methylthiohexanoic acid + L-Amino acid <=> Dihomomethionine + 2-Oxo acid (R08626, EC 2.6.1.-). Catalysed by branched-chain amino acid aminotransferase: AGABI2DRAFT_190047, AGABI2DRAFT_195528.

## Modules complete in this genome
- Citrate cycle, first carbon oxidation, oxaloacetate => 2-oxoglutarate (M00010)
- Citrate cycle, second carbon oxidation, 2-oxoglutarate => oxaloacetate (M00011)
- Lysine biosynthesis, 2-oxoglutarate => 2-oxoadipate (M00433)
- Leucine biosynthesis, 2-oxoisovalerate => 2-oxoisocaproate (M00432)
- Pyruvate oxidation, pyruvate => acetyl-CoA (M00307)
